filtered-Reactions.tbl (DriesClose/Validation-PaRMMoSaHN): S-(6-hydroxy-4-methylhexan-4-yl)-L-cysteinylglycine degradation
Organism: an organism or community that the file does not name
7 reactions and 5 genes.

1. L-Cysteine hydrogen-sulfide-lyase (deaminating; pyruvate-forming) (rxn00566_c0), EC 4.4.1.1, 4.2.1.15
   H2O + L-Cysteine → H+ + Pyruvate + NH3 + H2S  (cytosol)
   Genes: EGBHEG_14115 or EGBHEG_16955 or EGBHEG_23870 or EGBHEG_23875 or EGBHEG_25975
   KEGG R00782; MetaNetX MNXR96994

2. L-Cystine L-Cysteine-lyase (deaminating) (rxn01735_c0), EC 4.4.1.1, 4.2.1.15
   H2O + L-Cystine ⇌ Pyruvate + NH3 + Thiocysteine  (cytosol)
   Genes: EGBHEG_14115 or EGBHEG_16955 or EGBHEG_23870 or EGBHEG_23875 or EGBHEG_25975
   KEGG R02408; MetaNetX MNXR96943

3. Cystathionine L-homocysteine-lyase (deaminating) (rxn00950_c0), EC 4.4.1.13, 4.4.1.6, 4.4.1.8
   H2O + Cystathionine → Pyruvate + NH3 + Homocysteine  (cytosol)
   Genes: EGBHEG_14115 or EGBHEG_16955 or EGBHEG_23875 or EGBHEG_25975

4. Selenocystathionine L-homocysteine-lyase (deaminating) (rxn03379_c0), EC 4.4.1.13, 4.4.1.6, 4.4.1.8
   H2O + Selenocystathionine → Pyruvate + NH3 + Selenohomocysteine  (cytosol)
   Genes: EGBHEG_14115 or EGBHEG_16955 or EGBHEG_23875 or EGBHEG_25975
   KEGG R04941; MetaNetX MNXR104316

5. S-Alkyl-L-cysteine alkylthiol-lyase (deaminating) (rxn06282_c0), EC 4.4.1.13, 4.4.1.6, 4.4.1.8
   H2O + H+ + S-Alkyl-L-cysteine → Pyruvate + NH3 + Alkyl thiol  (cytosol)
   Genes: EGBHEG_14115 or EGBHEG_16955 or EGBHEG_23875 or EGBHEG_25975
   KEGG R02953; MetaNetX MNXR107849

6. RS-CH2-CH(NH3+)COO- thiol-lyase (deaminating) (rxn06404_c0), EC 4.4.1.13, 4.4.1.6, 4.4.1.8
   H2O + H+ + S-Aryl-L-cysteine → Pyruvate + NH3 + RSH  (cytosol)
   Genes: EGBHEG_14115 or EGBHEG_16955 or EGBHEG_23875 or EGBHEG_25975
   KEGG R03528; MetaNetX MNXR108231

7. L-cystathionine L-homocysteine-lyase (deaminating; pyruvate-forming) (rxn15166_c0), EC 4.4.1.13, 4.4.1.6, 4.4.1.8
   H2O + (2R)-2-azaniumyl-4-{[(2R)-2-azaniumyl-2-carboxylatoethyl]sulfanyl}butanoate → Pyruvate + NH3 + Homocysteine  (cytosol)
   Genes: EGBHEG_14115 or EGBHEG_16955 or EGBHEG_23875 or EGBHEG_25975

Genes: EGBHEG_14115, EGBHEG_16955, EGBHEG_23870, EGBHEG_23875, EGBHEG_25975